Metabolic pathways - Methylobacterium currus (part 8 of 10)
KEGG pathway mee01100
Organism: Methylobacterium currus (Prokaryotes > Bacteria > Alphaproteobacteria > Methylobacterium)
Derived from the reference map by orthology, which does not show that the pathway is active here.

Further reactions:
  Sulfite <=> Sulfate. Sulfite + H2O + 2 Ferricytochrome c <=> Sulfate + 2 Ferrocytochrome c + 2 H+ (R00528, EC 1.8.2.1). Catalysed by sulfite dehydrogenase (cytochrome) subunit B: DA075_31065; sulfite dehydrogenase (cytochrome) subunit A: DA075_31070.
  AMP <=> Adenine. AMP + H2O <=> Adenine + D-Ribose 5-phosphate (R00182, EC 3.2.2.4). Catalysed by AMP nucleosidase: DA075_26350.
  Adenosine <=> Adenine. Adenosine + Orthophosphate <=> Adenine + alpha-D-Ribose 1-phosphate (R01561, EC 2.4.2.1). Catalysed by purine-nucleoside phosphorylase: DA075_19725; purine-nucleoside/S-methyl-5'-thioadenosine phosphorylase / adenosine deaminase: pgeF.
  AMP <=> Adenine. AMP + Diphosphate <=> Adenine + 5-Phospho-alpha-D-ribose 1-diphosphate (R00190, EC 2.4.2.7). Catalysed by adenine phosphoribosyltransferase: DA075_25800.
  ATP <=> AMP. ATP + H2O <=> AMP + Diphosphate (R00087, EC 3.6.1.9). Catalysed by nucleoside triphosphate diphosphatase: DA075_07010.
  ATP <=> 3',5'-Cyclic AMP. ATP <=> 3',5'-Cyclic AMP + Diphosphate (R00089, EC 4.6.1.1). Catalysed by adenylate cyclase: DA075_04415, DA075_06370, DA075_07060, DA075_08615, DA075_12130, DA075_14650, DA075_16425, DA075_19620, DA075_21605, DA075_22105, DA075_28025, DA075_29965, DA075_31105.
  3',5'-Cyclic AMP <=> AMP. 3',5'-Cyclic AMP + H2O <=> AMP (R00191, EC 3.1.4.53). Catalysed by 3',5'-cyclic-AMP phosphodiesterase: DA075_07150, DA075_19780.
  dATP <=> dADP. dATP + Pyruvate <=> dADP + Phosphoenolpyruvate (R01138, EC 2.7.1.40). Catalysed by pyruvate kinase: pyk.
  dADP <=> dAMP. ATP + dAMP <=> ADP + dADP (R01547, EC 2.7.4.3). Catalysed by adenylate kinase: DA075_14030.
  dAMP <=> Deoxyadenosine. dAMP + H2O <=> Deoxyadenosine + Orthophosphate (R02088, EC 3.1.3.5, 3.1.3.89). Catalysed by 5'/3'-nucleotidase: DA075_09470; 5'-nucleotidase: DA075_26845; 5'-nucleotidase / UDP-sugar diphosphatase: DA075_19835.
  Deoxyadenosine <=> Adenine. Deoxyadenosine + Orthophosphate <=> Adenine + 2-Deoxy-D-ribose 1-phosphate (R02557, EC 2.4.2.1). Catalysed by purine-nucleoside phosphorylase: DA075_19725.
  Sulfite <=> Sulfate. Sulfite + Oxygen + H2O <=> Sulfate + Hydrogen peroxide (R00533, EC 1.8.3.1). Catalysed by sulfite oxidase: DA075_33225.
  Dimethyl sulfone <=> Methanesulfonic acid. Dimethyl sulfone + 2 Reduced FMN + 2 Oxygen <=> Methanesulfonic acid + Formaldehyde + 2 FMN + 2 H2O (R10203, EC 1.14.14.35). Catalysed by dimethylsulfone monooxygenase: sfnG (DA075_11760).
  Methanesulfonic acid <=> Sulfite. Methanesulfonic acid + Reduced FMN + Oxygen <=> FMN + Sulfite + H2O + Formaldehyde (R10206, EC 1.14.14.34, 1.14.14.5). Catalysed by FMN reductase: msuE (DA075_00810), msuE (DA075_01355), msuE (DA075_30880); alkanesulfonate monooxygenase: ssuD (DA075_01375), DA075_11330.
  L-Methionine <=> Methanethiol. L-Methionine + H2O <=> Methanethiol + Ammonia + 2-Oxobutanoate (R00654, EC 4.4.1.11). Catalysed by methionine-gamma-lyase: DA075_05905.
  Cob(I)yrinate a,c diamide <=> Adenosyl cobyrinate a,c diamide. Cob(I)yrinate a,c diamide + ATP <=> Adenosyl cobyrinate a,c diamide + Triphosphate (R05220, EC 2.5.1.17). Catalysed by cob(I)alamin adenosyltransferase: DA075_31460; cob(I)alamin adenosyltransferase: cobO.
  Phytyl diphosphate <=> Geranylgeranyl diphosphate. Geranylgeranyl diphosphate + 3 H+ + 3 NADPH <=> Phytyl diphosphate + 3 NADP+ (R02063, EC 1.3.1.83). Catalysed by geranylgeranyl diphosphate/geranylgeranyl-bacteriochlorophyllide a reductase: DA075_04020.
  1-(5'-Phosphoribosyl)-5-amino-4-imidazolecarboxamide <=> 5-Amino-4-imidazolecarboxyamide. 1-(5'-Phosphoribosyl)-5-amino-4-imidazolecarboxamide + Diphosphate <=> 5-Amino-4-imidazolecarboxyamide + 5-Phospho-alpha-D-ribose 1-diphosphate (R04378, EC 2.4.2.7). Catalysed by adenine phosphoribosyltransferase: DA075_25800.
  Hypoxanthine <=> Adenine. Adenine + H2O <=> Hypoxanthine + Ammonia (R01244, EC 3.5.4.2). Catalysed by adenine deaminase: ade (DA075_23925).
  Hypoxanthine <=> Deoxyinosine. Deoxyinosine + Orthophosphate <=> Hypoxanthine + 2-Deoxy-D-ribose 1-phosphate (R02748, EC 2.4.2.1). Catalysed by purine-nucleoside phosphorylase: DA075_19725.
  IMP <=> Hypoxanthine. IMP + Diphosphate <=> Hypoxanthine + 5-Phospho-alpha-D-ribose 1-diphosphate (R01132, EC 2.4.2.8). Catalysed by hypoxanthine phosphoribosyltransferase: hpt.
  all-trans-Neurosporene <=> Chloroxanthin. all-trans-Neurosporene + H2O <=> Chloroxanthin (R07532, EC 4.2.1.131). Catalysed by carotenoid 1,2-hydratase: DA075_03935.
  Chloroxanthin <=> 3,4-Dihydrospheroidene. Chloroxanthin + S-Adenosyl-L-methionine <=> 3,4-Dihydrospheroidene + S-Adenosyl-L-homocysteine (R07533, EC 2.1.1.210). Catalysed by demethylspheroidene O-methyltransferase: DA075_03950.
  Chloroxanthin <=> Demethylspheroidene (R07534, EC 1.3.99.27). Catalysed by 1-hydroxycarotenoid 3,4-desaturase: DA075_03940.
  Demethylspheroidene <=> Spheroidene. Demethylspheroidene + S-Adenosyl-L-methionine <=> Spheroidene + S-Adenosyl-L-homocysteine (R07535, EC 2.1.1.210). Catalysed by demethylspheroidene O-methyltransferase: DA075_03950.
  Spheroidene <=> Hydroxyspheroidene. Spheroidene + H2O <=> Hydroxyspheroidene (R07536, EC 4.2.1.131). Catalysed by carotenoid 1,2-hydratase: DA075_03935.
  Spheroidenone <=> Hydroxyspheroidenone. Spheroidenone + H2O <=> Hydroxyspheroidenone (R07539, EC 4.2.1.131). Catalysed by carotenoid 1,2-hydratase: DA075_03935.
  Dimethylallyl diphosphate <=> tRNA containing 6-isopentenyladenosine. Dimethylallyl diphosphate + tRNA adenine <=> Diphosphate + tRNA containing 6-isopentenyladenosine (R01122, EC 2.5.1.75). Catalysed by tRNA dimethylallyltransferase: DA075_26830.
  3-Methyl-2-oxobutanoic acid <=> [Dihydrolipoyllysine-residue (2-methylpropanoyl)transferase] S-(2-methylpropanoyl)dihydrolipoyllysine. 3-Methyl-2-oxobutanoic acid + Enzyme N6-(lipoyl)lysine <=> [Dihydrolipoyllysine-residue (2-methylpropanoyl)transferase] S-(2-methylpropanoyl)dihydrolipoyllysine + CO2 (R01701, EC 1.2.4.4). Catalysed by 2-oxoisovalerate dehydrogenase E1 component subunit alpha: DA075_04170; 2-oxoisovalerate dehydrogenase E1 component subunit beta: DA075_04165.
  2-Oxobutanoate <=> 2-(alpha-Hydroxypropyl)thiamine diphosphate. 2-Oxobutanoate + Thiamin diphosphate <=> 2-(alpha-Hydroxypropyl)thiamine diphosphate + CO2 (R10996, EC 1.2.4.4). Catalysed by 2-oxoisovalerate dehydrogenase E1 component subunit alpha: DA075_04170; 2-oxoisovalerate dehydrogenase E1 component subunit beta: DA075_04165.
  2-(alpha-Hydroxypropyl)thiamine diphosphate <=> Enzyme N6-(S-propyldihydrolipoyl)lysine. 2-(alpha-Hydroxypropyl)thiamine diphosphate + Enzyme N6-(lipoyl)lysine <=> Enzyme N6-(S-propyldihydrolipoyl)lysine + Thiamin diphosphate (R10997, EC 1.2.4.4). Catalysed by 2-oxoisovalerate dehydrogenase E1 component subunit alpha: DA075_04170; 2-oxoisovalerate dehydrogenase E1 component subunit beta: DA075_04165.
  (S)-3-Methyl-2-oxopentanoic acid <=> [Dihydrolipoyllysine-residue (2-methylpropanoyl)transferase] S-(2-methylbutanoyl)dihydrolipoyllysine. (S)-3-Methyl-2-oxopentanoic acid + Enzyme N6-(lipoyl)lysine <=> [Dihydrolipoyllysine-residue (2-methylpropanoyl)transferase] S-(2-methylbutanoyl)dihydrolipoyllysine + CO2 (R04225, EC 1.2.4.4). Catalysed by 2-oxoisovalerate dehydrogenase E1 component subunit alpha: DA075_04170; 2-oxoisovalerate dehydrogenase E1 component subunit beta: DA075_04165.
  (S)-2-Methylbutanoyl-CoA <=> [Dihydrolipoyllysine-residue (2-methylpropanoyl)transferase] S-(2-methylbutanoyl)dihydrolipoyllysine. (S)-2-Methylbutanoyl-CoA + Enzyme N6-(dihydrolipoyl)lysine <=> CoA + [Dihydrolipoyllysine-residue (2-methylpropanoyl)transferase] S-(2-methylbutanoyl)dihydrolipoyllysine (R03174, EC 2.3.1.168). Catalysed by 2-oxoisovalerate dehydrogenase E2 component (dihydrolipoyl transacylase): DA075_04160.
  D-Fructose <=> D-Fructose 6-phosphate. ATP + D-Fructose <=> ADP + D-Fructose 6-phosphate (R00760, EC 2.7.1.4). Catalysed by fructokinase: DA075_03525, DA075_24385.
  D-Fructose 1-phosphate <=> Glycerone phosphate. D-Fructose 1-phosphate <=> Glycerone phosphate + D-Glyceraldehyde (R02568, EC 4.1.2.13). Catalysed by fructose-bisphosphate aldolase, class II: DA075_25775.
  D-Fructose 1-phosphate <=> D-Fructose 1,6-bisphosphate. ATP + D-Fructose 1-phosphate <=> ADP + D-Fructose 1,6-bisphosphate (R13203, EC 2.7.1.56). Catalysed by 1-phosphofructokinase: pfkB (DA075_23640).
  D-Mannose <=> D-Mannose 6-phosphate. Protein N(pi)-phospho-L-histidine + D-Mannose <=> Protein histidine + D-Mannose 6-phosphate (R02630, EC 2.7.1.191). Catalysed by mannose PTS system EIIA component: DA075_24080.
  D-Fructose <=> D-Fructose 1-phosphate. Protein N(pi)-phospho-L-histidine + D-Fructose <=> Protein histidine + D-Fructose 1-phosphate (R03232, EC 2.7.1.202). Catalysed by fructose PTS system EIIBC or EIIC component: DA075_23645.
  alpha-D-Glucose <=> beta-D-Glucose (R01602, EC 5.1.3.3). Catalysed by aldose 1-epimerase: DA075_02845.
  beta-D-Glucose <=> beta-D-Glucose 6-phosphate. ATP + beta-D-Glucose <=> ADP + beta-D-Glucose 6-phosphate (R01600, EC 2.7.1.2). Catalysed by glucokinase: DA075_20520.
  CTP <=> CMP. CTP + H2O <=> CMP + Diphosphate (R00515, EC 3.6.1.9, 3.6.1.-). Catalysed by nucleoside triphosphate diphosphatase: DA075_07010; nucleoside triphosphate pyrophosphatase: maf (DA075_12315), DA075_24555.
  CMP <=> Cytidine. CMP + H2O <=> Cytidine + Orthophosphate (R00511, EC 3.1.3.5). Catalysed by 5'/3'-nucleotidase: DA075_09470; 5'-nucleotidase / UDP-sugar diphosphatase: DA075_19835.
  Cytidine <=> Uridine. Cytidine + H2O <=> Uridine + Ammonia (R01878, EC 3.5.4.5). Catalysed by cytidine deaminase: cdd (DA075_19730).
  CDP <=> CMP. ATP + CMP <=> ADP + CDP (R00512, EC 2.7.4.25). Catalysed by CMP/dCMP kinase: DA075_20655.
  dCTP <=> dUTP. dCTP + H2O <=> dUTP + Ammonia (R02325, EC 3.5.4.13). Catalysed by dCTP deaminase: DA075_05155.
  dUDP <=> dUMP. ATP + dUMP <=> ADP + dUDP (R02098, EC 2.7.4.9). Catalysed by dTMP kinase: DA075_06740.
  dUMP <=> dCMP. dCMP + H2O <=> dUMP + Ammonia (R01663, EC 3.5.4.12). Catalysed by dCMP deaminase: DA075_06655.
  L-Lysine <=> (3S)-3,6-Diaminohexanoate (R00461, EC 5.4.3.2). Catalysed by lysine 2,3-aminomutase: DA075_09285.
  (S)-5-Amino-3-oxohexanoic acid <=> L-3-Aminobutyryl-CoA. (S)-5-Amino-3-oxohexanoic acid + Acetyl-CoA <=> L-3-Aminobutyryl-CoA + Acetoacetate (R10564, EC 2.3.1.247). Catalysed by 3-keto-5-aminohexanoate cleavage enzyme: DA075_12485.
  D-Lysine <=> 6-Amino-2-oxohexanoate. D-Lysine + 2-Oxo acid <=> 6-Amino-2-oxohexanoate + D-Amino acid (R02851, EC 2.6.1.21). Catalysed by D-alanine transaminase: DA075_13595.
  L-Serine <=> D-Serine (R00589, EC 5.1.1.10). Catalysed by amino-acid racemase: DA075_03430.
  L-Serine <=> 5,10-Methylenetetrahydromethanopterin. L-Serine + 5,6,7,8-Tetrahydromethanopterin <=> 5,10-Methylenetetrahydromethanopterin + Glycine + H2O (R09099, EC 2.1.2.1). Catalysed by glycine hydroxymethyltransferase: DA075_00460, glyA.
  N-Acetyl-D-glucosamine <=> N-Acetyl-alpha-D-glucosamine 1-phosphate. N-Acetyl-D-glucosamine + ATP <=> N-Acetyl-alpha-D-glucosamine 1-phosphate + ADP (R08968, EC 2.7.1.162, 2.7.1.-). Catalysed by N-acetylmuramate 1-kinase: DA075_03405.
  Chitobiose <=> N-Acetyl-D-glucosamine. Chitobiose + H2O <=> 2 N-Acetyl-D-glucosamine (R00022, EC 3.2.1.52). Catalysed by beta-N-acetylhexosaminidase: DA075_09490.
  Uroporphyrinogen I <=> Coproporphyrinogen I. Uroporphyrinogen I <=> Coproporphyrinogen I + 4 CO2 (R04972, EC 4.1.1.37). Catalysed by uroporphyrinogen decarboxylase: DA075_12305.
  Protoporphyrin <=> Magnesium protoporphyrin. ATP + Protoporphyrin + Magnesium cation + H2O <=> ADP + Orthophosphate + Magnesium protoporphyrin + 2 H+ (R03877, EC 6.6.1.1). Catalysed by magnesium chelatase subunit H: DA075_04060; magnesium chelatase subunit D: bchD (DA075_04120); magnesium chelatase subunit I: bchI (DA075_04115).
  Magnesium protoporphyrin <=> Magnesium protoporphyrin monomethyl ester. S-Adenosyl-L-methionine + Magnesium protoporphyrin <=> S-Adenosyl-L-homocysteine + Magnesium protoporphyrin monomethyl ester (R04237, EC 2.1.1.11). Catalysed by magnesium-protoporphyrin O-methyltransferase: DA075_04070.
  Links NADPH + Magnesium protoporphyrin monomethyl ester and NADP+ + Divinylprotochlorophyllide. Magnesium protoporphyrin monomethyl ester + 3 NADPH + 3 H+ + 3 Oxygen <=> Divinylprotochlorophyllide + 3 NADP+ + 5 H2O (R10068, EC 1.14.13.81). Catalysed by magnesium-protoporphyrin IX monomethyl ester (oxidative) cyclase: acsF (DA075_04100).
  Chlorophyllide <=> Chlorophyll a. Chlorophyllide + Phytyl diphosphate <=> Chlorophyll a + Diphosphate (R06284, EC 2.5.1.62). Catalysed by chlorophyll/bacteriochlorophyll a synthase: DA075_04030.
  Protochlorophyllide <=> Chlorophyllide. Chlorophyllide + Oxidized ferredoxin + 2 ADP + 2 Orthophosphate <=> Protochlorophyllide + Reduced ferredoxin + 2 ATP + 2 H2O (R06282, EC 1.3.7.7). Catalysed by light-independent protochlorophyllide reductase subunit L: DA075_04065; light-independent protochlorophyllide reductase subunit N: DA075_04050; light-independent protochlorophyllide reductase subunit B: DA075_04055.
  Heme <=> Heme O. Heme + H2O + trans,trans-Farnesyl diphosphate <=> Heme O + Diphosphate (R07411, EC 2.5.1.141). Catalysed by heme o synthase: DA075_22825.
  Heme O <=> Heme A. Heme O + H2O + 2 Acceptor <=> Heme A + 2 Reduced acceptor (R07412, EC 1.17.99.9). Catalysed by heme a synthase: DA075_09330.
  Hydroxyproline <=> L-1-Pyrroline-3-hydroxy-5-carboxylate. Hydroxyproline + NAD+ <=> L-1-Pyrroline-3-hydroxy-5-carboxylate + NADH + H+ (R03291, EC 1.5.1.2). Catalysed by pyrroline-5-carboxylate reductase: DA075_00420.
  Hydroxyproline <=> L-1-Pyrroline-3-hydroxy-5-carboxylate. Hydroxyproline + NADP+ <=> L-1-Pyrroline-3-hydroxy-5-carboxylate + NADPH + H+ (R03293, EC 1.5.1.2). Catalysed by pyrroline-5-carboxylate reductase: DA075_00420.
  alpha-D-Ribose 1-phosphate <=> D-Ribose 5-phosphate (R01057, EC 5.4.2.2, 5.4.2.7). Catalysed by phosphoglucomutase: DA075_21335; phosphopentomutase: DA075_23175.
  UMP <=> UTP. UTP + H2O <=> UMP + Diphosphate (R00662, EC 3.6.1.9, 3.6.1.-). Catalysed by nucleoside triphosphate diphosphatase: DA075_07010; nucleoside triphosphate pyrophosphatase: maf, DA075_24555.
  UMP <=> Uridine. UMP + H2O <=> Uridine + Orthophosphate (R00963, EC 3.1.3.5). Catalysed by 5'/3'-nucleotidase: DA075_09470; 5'-nucleotidase / UDP-sugar diphosphatase: DA075_19835.
  UMP <=> Uracil. UMP + Diphosphate <=> Uracil + 5-Phospho-alpha-D-ribose 1-diphosphate (R00966, EC 2.4.2.9). Catalysed by uracil phosphoribosyltransferase: DA075_31495.
  Riboflavin <=> FMN. FMN + H2O <=> Riboflavin + Orthophosphate (R00548, EC 3.1.3.2). Catalysed by acid phosphatase (class A): DA075_12290.
  Thiamin diphosphate <=> Thiamin triphosphate. Thiamin diphosphate + ADP <=> Thiamin triphosphate + AMP (R11319, EC 2.7.4.3). Catalysed by adenylate kinase: DA075_14030.
  Inositol 1-phosphate <=> myo-Inositol. Inositol 1-phosphate + H2O <=> myo-Inositol + Orthophosphate (R01185, EC 3.1.3.25). Catalysed by myo-inositol-1(or 4)-monophosphatase: DA075_04830, DA075_11015, DA075_25790, DA075_30360.
  1-Phosphatidyl-D-myo-inositol <=> Phosphatidyl-myo-inositol monomannoside. GDP-D-mannose + 1-Phosphatidyl-D-myo-inositol <=> GDP + Phosphatidyl-myo-inositol monomannoside (R12038, EC 2.4.1.345). Catalysed by phosphatidyl-myo-inositol alpha-mannosyltransferase: DA075_25370.
  Menaquinone <=> Menaquinol. Menaquinone + H+ + NADH <=> Menaquinol + NAD+ (R02964, EC 1.6.5.2). Catalysed by NAD(P)H dehydrogenase (quinone): DA075_32820; NAD(P)H dehydrogenase (quinone): DA075_21545.
  4-Hydroxybenzoate <=> 3,4-Dihydroxybenzoate. 4-Hydroxybenzoate + Oxygen + NADPH + H+ <=> 3,4-Dihydroxybenzoate + NADP+ + H2O (R01298, EC 1.14.13.2). Catalysed by p-hydroxybenzoate 3-monooxygenase: pobA (DA075_05950).
  2-Polyprenyl-6-methoxyphenol <=> 2-Polyprenyl-6-methoxy-1,4-benzoquinone. 2-Polyprenyl-6-methoxyphenol + Oxygen <=> 2-Polyprenyl-6-methoxy-1,4-benzoquinone + H2O (R08773, EC 1.14.13.-). Catalysed by 2-octaprenyl-6-methoxyphenol hydroxylase: DA075_11215, DA075_20730.
  2-Polyprenyl-6-methoxy-1,4-benzoquinone <=> 2-Polyprenyl-3-methyl-6-methoxy-1,4-benzoquinone. 2-Polyprenyl-6-methoxy-1,4-benzoquinone + S-Adenosyl-L-methionine <=> 2-Polyprenyl-3-methyl-6-methoxy-1,4-benzoquinone + S-Adenosyl-L-homocysteine (R08774). Catalysed by demethylmenaquinone methyltransferase / 2-methoxy-6-polyprenyl-1,4-benzoquinol methylase: DA075_32525.
  Links Ubiquinol and Ubiquinone. 2 Ubiquinol + Oxygen + 4 H+ <=> 2 Ubiquinone + 2 H2O + 4 H+ (R11325, EC 7.1.1.7). Catalysed by cytochrome bd ubiquinol oxidase subunit I: DA075_05360; cytochrome bd ubiquinol oxidase subunit II: cydB (DA075_05355).
  Links Ubiquinol and Ubiquinone. 2 Ubiquinol + Oxygen + 8 H+ <=> 2 Ubiquinone + 2 H2O + 8 H+ (R11335, EC 7.1.1.3). Catalysed by cytochrome o ubiquinol oxidase subunit II: cyoA (DA075_11810), cyoA (DA075_17970); cytochrome o ubiquinol oxidase subunit I: cyoB (DA075_11805), cyoB (DA075_17965).
  meso-2,6-Diaminoheptanedioate <=> UDP-N-acetylmuramoyl-L-alanyl-gamma-D-glutamyl-meso-2,6-diaminopimelate. ATP + UDP-N-acetylmuramoyl-L-alanyl-D-glutamate + meso-2,6-Diaminoheptanedioate <=> ADP + Orthophosphate + UDP-N-acetylmuramoyl-L-alanyl-gamma-D-glutamyl-meso-2,6-diaminopimelate (R02788, EC 6.3.2.13). Catalysed by UDP-N-acetylmuramoyl-L-alanyl-D-glutamate--2,6-diaminopimelate ligase: DA075_03005.
  UDP-N-acetylmuramoyl-L-alanyl-gamma-D-glutamyl-meso-2,6-diaminopimelate <=> UDP-N-acetylmuramoyl-L-alanyl-D-glutamyl-6-carboxy-L-lysyl-D-alanyl-D-alanine. ATP + UDP-N-acetylmuramoyl-L-alanyl-gamma-D-glutamyl-meso-2,6-diaminopimelate + D-Alanyl-D-alanine <=> ADP + Orthophosphate + UDP-N-acetylmuramoyl-L-alanyl-D-glutamyl-6-carboxy-L-lysyl-D-alanyl-D-alanine (R04617, EC 6.3.2.10). Catalysed by UDP-N-acetylmuramoyl-tripeptide--D-alanyl-D-alanine ligase: DA075_03010.
  UDP-N-acetylmuramoyl-L-alanyl-D-glutamyl-6-carboxy-L-lysyl-D-alanyl-D-alanine <=> Undecaprenyl-diphospho-N-acetylmuramoyl-L-alanyl-D-glutamyl-meso-2,6-diaminopimeloyl-D-alanyl-D-alanine. UDP-N-acetylmuramoyl-L-alanyl-D-glutamyl-6-carboxy-L-lysyl-D-alanyl-D-alanine + di-trans,poly-cis-Undecaprenyl phosphate <=> UMP + Undecaprenyl-diphospho-N-acetylmuramoyl-L-alanyl-D-glutamyl-meso-2,6-diaminopimeloyl-D-alanyl-D-alanine (R05630, EC 2.7.8.13). Catalysed by phospho-N-acetylmuramoyl-pentapeptide-transferase: DA075_03015.
  Undecaprenyl-diphospho-N-acetylmuramoyl-L-alanyl-D-glutamyl-meso-2,6-diaminopimeloyl-D-alanyl-D-alanine <=> Undecaprenyl-diphospho-N-acetylmuramoyl-(N-acetylglucosamine)-L-alanyl-D-glutamyl-meso-2,6-diaminopimeloyl-D-alanyl-D-alanine. Undecaprenyl-diphospho-N-acetylmuramoyl-L-alanyl-D-glutamyl-meso-2,6-diaminopimeloyl-D-alanyl-D-alanine + UDP-N-acetyl-alpha-D-glucosamine <=> Undecaprenyl-diphospho-N-acetylmuramoyl-(N-acetylglucosamine)-L-alanyl-D-glutamyl-meso-2,6-diaminopimeloyl-D-alanyl-D-alanine + UDP (R05032, EC 2.4.1.227). Catalysed by UDP-N-acetylglucosamine--N-acetylmuramyl-(pentapeptide) pyrophosphoryl-undecaprenol N-acetylglucosamine transferase: DA075_01840, DA075_19315.
  UDP-glucose <=> D-Glucose 1-phosphate. UDP-glucose + H2O <=> UMP + D-Glucose 1-phosphate (R00287, EC 3.6.1.9). Catalysed by nucleoside triphosphate diphosphatase: DA075_07010.
  Sucrose <=> D-Glucose + D-Fructose. Sucrose + H2O <=> D-Fructose + D-Glucose (R00801, EC 3.2.1.20). Catalysed by alpha-glucosidase: DA075_03755.
  UDP-glucose <=> alpha,alpha'-Trehalose 6-phosphate. UDP-glucose + alpha-D-Glucose 6-phosphate <=> UDP + alpha,alpha'-Trehalose 6-phosphate (R02737, EC 2.4.1.15). Catalysed by trehalose 6-phosphate synthase: DA075_27095.
  alpha,alpha'-Trehalose 6-phosphate <=> alpha,alpha-Trehalose. alpha,alpha'-Trehalose 6-phosphate + H2O <=> alpha,alpha-Trehalose + Orthophosphate (R02778, EC 3.1.3.12). Catalysed by trehalose 6-phosphate phosphatase: otsB (DA075_25600).
  UDP-glucose <=> Cellulose. UDP-glucose + Cellulose <=> UDP + Cellulose (R02889, EC 2.4.1.12). Catalysed by cellulose synthase (UDP-forming): bcsA (DA075_26990).
  Cellulose <=> Cellodextrin. Cellulose + H2O <=> Cellulose + Cellodextrin (R11307, EC 3.2.1.4). Catalysed by endoglucanase: DA075_16680.
  Cellodextrin <=> Cellobiose (R11308, EC 3.2.1.4). Catalysed by endoglucanase: DA075_16680.
  D-Glucuronolactone <=> D-Glucarate. D-Glucuronolactone + NAD+ + 2 H2O <=> D-Glucarate + NADH + H+ (R02957, EC 1.2.1.3). Catalysed by aldehyde dehydrogenase (NAD+): DA075_01990, DA075_02040, DA075_29320.
  5-Dehydro-4-deoxy-D-glucarate <=> 2,5-Dioxopentanoate. 5-Dehydro-4-deoxy-D-glucarate <=> 2,5-Dioxopentanoate + H2O + CO2 (R02279, EC 4.2.1.41). Catalysed by 5-dehydro-4-deoxyglucarate dehydratase: kdgD (DA075_21850).
  L-Gulonate <=> D-Fructuronate. L-Gulonate + NAD+ <=> D-Fructuronate + NADH + H+ (R10848, EC 1.1.1.380). Catalysed by L-gulonate 5-dehydrogenase: DA075_30595.
  2-Dehydro-3-deoxy-L-arabinonate <=> 2,5-Dioxopentanoate. 2-Dehydro-3-deoxy-L-arabinonate <=> 2,5-Dioxopentanoate + H2O (R02278, EC 4.2.1.43). Catalysed by 2-keto-3-deoxy-L-arabinonate dehydratase: DA075_26795.
  O-Succinyl-L-homoserine <=> 2-Oxobutanoate. O-Succinyl-L-homoserine + H2O <=> 2-Oxobutanoate + Succinate + Ammonia (R00999, EC 2.5.1.48). Catalysed by cystathionine gamma-synthase: metB, DA075_12955.
  O-Succinyl-L-homoserine <=> L-Homocysteine. O-Succinyl-L-homoserine + Hydrogen sulfide <=> L-Homocysteine + Succinate (R01288, EC 2.5.1.48). Catalysed by cystathionine gamma-synthase: metB, DA075_12955.
  Toluate <=> cis-1,2-Dihydroxy-4-methylcyclohexa-3,5-diene-1-carboxylate. Toluate + Oxygen + NADPH + H+ <=> cis-1,2-Dihydroxy-4-methylcyclohexa-3,5-diene-1-carboxylate + NADP+ (R05291, EC 1.14.12.-). Catalysed by benzoate/toluate 1,2-dioxygenase subunit alpha: benA; benzoate/toluate 1,2-dioxygenase subunit beta: benB; benzoate/toluate 1,2-dioxygenase reductase component: DA075_16975.
  cis-1,2-Dihydroxy-4-methylcyclohexa-3,5-diene-1-carboxylate <=> 4-Methylcatechol. cis-1,2-Dihydroxy-4-methylcyclohexa-3,5-diene-1-carboxylate + NADP+ <=> 4-Methylcatechol + CO2 + NADPH + H+ (R05293, EC 1.3.1.67). Catalysed by dihydroxycyclohexadiene carboxylate dehydrogenase: DA075_16970.
  Indole-3-acetaldehyde <=> Indole-3-acetate. Indole-3-acetaldehyde + NAD+ + H2O <=> Indole-3-acetate + NADH + H+ (R02678, EC 1.2.1.3). Catalysed by aldehyde dehydrogenase (NAD+): DA075_01990, DA075_02040, DA075_29320.
  (Indol-3-yl)acetamide <=> Indole-3-acetate. (Indol-3-yl)acetamide + H2O <=> Indole-3-acetate + Ammonia (R03096, EC 3.5.1.4). Catalysed by amidase: DA075_26290, DA075_29360, DA075_32445, DA075_32455.
  (Indol-3-yl)acetamide <=> 3-Indoleacetonitrile. (Indol-3-yl)acetamide <=> 3-Indoleacetonitrile + H2O (R04020, EC 4.2.1.84). Catalysed by nitrile hydratase subunit alpha: nthA (DA075_23830); nitrile hydratase subunit beta: nthB (DA075_23835).
  4-Hydroxybenzoyl-CoA <=> 4-Hydroxybenzoate. 4-Hydroxybenzoyl-CoA + H2O <=> 4-Hydroxybenzoate + CoA (R01301, EC 3.1.2.23). Catalysed by 4-hydroxybenzoyl-CoA thioesterase: DA075_12460.
  Phenylacetyl-CoA <=> Phenylacetic acid. Phenylacetyl-CoA + H2O <=> Phenylacetic acid + CoA (R09840, EC 3.1.2.-). Catalysed by acyl-CoA thioesterase: paaD (DA075_29070).
  Formylanthranilate <=> Anthranilate. Formylanthranilate + H2O <=> Formate + Anthranilate (R00988, EC 3.5.1.9). Catalysed by arylformamidase: DA075_23480, DA075_24345.
  3-Hydroxyanthranilate <=> Cinnavalininate. 2 3-Hydroxyanthranilate + 4 Oxygen <=> Cinnavalininate + 2 Superoxide + 2 Hydrogen peroxide + 2 H+ (R02670, EC 1.11.1.21, 1.11.1.6). Catalysed by catalase: DA075_06995, DA075_08770, DA075_16765; catalase-peroxidase: katG.
  Nicotinate D-ribonucleotide <=> Nicotinate. Nicotinate D-ribonucleotide + Diphosphate + ADP + Orthophosphate <=> Nicotinate + 5-Phospho-alpha-D-ribose 1-diphosphate + ATP + H2O + H+ (R01724, EC 6.3.4.21). Catalysed by nicotinate phosphoribosyltransferase: pncB (DA075_01740).
  Nicotinate <=> Nicotinamide. Nicotinamide + H2O <=> Nicotinate + Ammonia (R01268, EC 3.5.1.19). Catalysed by nicotinamidase/pyrazinamidase: DA075_20740.
  Nicotinate D-ribonucleotide <=> Deamino-NAD+. Deamino-NAD+ + H2O <=> AMP + Nicotinate D-ribonucleotide (R03004, EC 3.6.1.22, 3.6.1.9). Catalysed by NAD+ diphosphatase: DA075_11025; nucleoside triphosphate diphosphatase: DA075_07010.
  Nicotinate D-ribonucleotide <=> Nicotinate D-ribonucleoside. Nicotinate D-ribonucleotide + H2O <=> Nicotinate D-ribonucleoside + Orthophosphate (R03346, EC 3.1.3.5). Catalysed by 5'/3'-nucleotidase: DA075_09470; 5'-nucleotidase / UDP-sugar diphosphatase: DA075_19835.
  Nicotinate D-ribonucleoside <=> Nicotinate. Nicotinate D-ribonucleoside + Orthophosphate <=> Nicotinate + alpha-D-Ribose 1-phosphate + H+ (R02295, EC 2.4.2.1). Catalysed by purine-nucleoside phosphorylase: DA075_19725.
  NAD+ <=> NADP+. ATP + NAD+ <=> ADP + NADP+ (R00104, EC 2.7.1.23). Catalysed by NAD+ kinase: DA075_06865.
  NAD+ <=> Nicotinamide. NAD+ + Histone N6-acetyl-L-lysine + H2O <=> Nicotinamide + Histone-L-lysine + O-Acetyl-ADP-ribose + H+ (R10633, EC 2.3.1.286). Catalysed by NAD-dependent protein deacetylase/lipoamidase: DA075_07115.
  NAD+ <=> Nicotinamide. NAD+ + Protein N6-acetyl-L-lysine + H2O <=> Nicotinamide + Protein lysine + O-Acetyl-ADP-ribose + H+ (R10634, EC 2.3.1.286). Catalysed by NAD-dependent protein deacetylase/lipoamidase: DA075_07115.
  NAD+ <=> NADP+. NADPH + NAD+ + H+ <=> NADP+ + NADH + H+ (R13176, EC 7.1.1.1). Catalysed by proton-translocating NAD(P)+ transhydrogenase subunit alpha: DA075_14915, DA075_14920; proton-translocating NAD(P)+ transhydrogenase subunit beta: DA075_14925.
  dGDP <=> dGTP. dGTP + Pyruvate <=> dGDP + Phosphoenolpyruvate (R01858, EC 2.7.1.40). Catalysed by pyruvate kinase: pyk.
  dGDP <=> dGMP. ATP + dGMP <=> ADP + dGDP (R02090, EC 2.7.4.8). Catalysed by guanylate kinase: DA075_26145.
  dCDP <=> dCMP. ATP + dCMP <=> ADP + dCDP (R01665, EC 2.7.4.25). Catalysed by CMP/dCMP kinase: DA075_20655.
  Links Enzyme N6-(lipoyl)lysine + 4-Methyl-2-oxopentanoate and [Dihydrolipoyllysine-residue (2-methylpropanoyl)transferase] S-(3-methylbutanoyl)dihydrolipoyllysine. 4-Methyl-2-oxopentanoate + Enzyme N6-(lipoyl)lysine <=> [Dihydrolipoyllysine-residue (2-methylpropanoyl)transferase] S-(3-methylbutanoyl)dihydrolipoyllysine + CO2 (R01702, EC 1.2.4.4). Catalysed by 2-oxoisovalerate dehydrogenase E1 component subunit alpha: DA075_04170; 2-oxoisovalerate dehydrogenase E1 component subunit beta: DA075_04165.
  L-Alanine <=> D-Alanine (R00401, EC 5.1.1.1). Catalysed by alanine racemase: alr (DA075_11750).
  (1R,6S)-1,6-Dihydroxycyclohexa-2,4-diene-1-carboxylate <=> Benzoate. Benzoate + NADPH + H+ + Oxygen <=> (1R,6S)-1,6-Dihydroxycyclohexa-2,4-diene-1-carboxylate + NADP+ (R05622, EC 1.14.12.10). Catalysed by benzoate/toluate 1,2-dioxygenase subunit alpha: benA; benzoate/toluate 1,2-dioxygenase subunit beta: benB; benzoate/toluate 1,2-dioxygenase reductase component: DA075_16975.
  2,3-Dihydroxytoluene <=> 2-Hydroxy-6-keto-2,4-heptadienoate. 2,3-Dihydroxytoluene + Oxygen <=> 2-Hydroxy-6-keto-2,4-heptadienoate (R04089, EC 1.13.11.2). Catalysed by catechol 2,3-dioxygenase: DA075_00600.
  Formylmethanofuran <=> Formate. Formylmethanofuran + H2O <=> Formate + Methanofuran (R08060, EC 1.2.7.12). Catalysed by formylmethanofuran dehydrogenase subunit A: DA075_05680; formylmethanofuran dehydrogenase subunit C: DA075_05670.
  Formate <=> CO2. Formate + NAD+ <=> H+ + CO2 + NADH (R00519, EC 1.17.1.9). Catalysed by formate dehydrogenase major subunit: DA075_22795, DA075_27385; formate dehydrogenase iron-sulfur subunit: DA075_22800, DA075_27390; formate dehydrogenase subunit delta: DA075_22785; formate dehydrogenase subunit gamma: DA075_22805, DA075_27395.
  Formate <=> Oxalate. Oxalate <=> Formate + CO2 (R00522, EC 4.1.1.2). Catalysed by oxalate decarboxylase: DA075_00570, DA075_02720, DA075_29550.
  5,10-Methenyltetrahydromethanopterin <=> 5,10-Methylenetetrahydromethanopterin. 5,10-Methylenetetrahydromethanopterin + NADP+ <=> 5,10-Methenyltetrahydromethanopterin + NADPH (R08059, EC 1.5.1.-). Catalysed by methylenetetrahydrofolate/methylenetetrahydromethanopterin dehydrogenase (NADP+): DA075_26530; methylene-tetrahydromethanopterin dehydrogenase: DA075_05720.
  4-Guanidinobutanamide <=> 4-Guanidinobutanoate. 4-Guanidinobutanamide + H2O <=> 4-Guanidinobutanoate + Ammonia (R03180, EC 3.5.1.4). Catalysed by amidase: DA075_26290, DA075_29360, DA075_32445, DA075_32455.
  4-Guanidinobutanoate <=> 4-Aminobutanoate. L-Arginine + 4-Aminobutanoate <=> L-Ornithine + 4-Guanidinobutanoate (R01989, EC 2.1.4.1). Catalysed by glycine amidinotransferase: DA075_31545.
  L-Arginine <=> D-Arginine (R00567, EC 5.1.1.10). Catalysed by amino-acid racemase: DA075_03430.
